De Novo Triacylglycerol Biosynthesis TG(i-24:0/i-21:0/i-21:0) (SMP0043261, PW044165)

Organism: Homo sapiens
Category: Metabolic

Steps
1. NADH + Dihydroxyacetone phosphate + Hydrogen Ion => NAD + Glycerol 3-phosphate; enzyme: Glycerol-3-phosphate dehydrogenase [NAD(+)], cytoplasmic (GPD1)
2. Isotetracosanoyl-CoA + Glycerol 3-phosphate => Coenzyme A + LPA(i-24:0/0:0); enzyme: Glycerol-3-phosphate acyltransferase 1, mitochondrial (GPAM)
3. Isoheneicosanoyl-CoA + LPA(i-24:0/0:0) => Coenzyme A + PA(i-24:0/i-21:0); enzyme: 1-acyl-sn-glycerol-3-phosphate acyltransferase alpha (AGPAT1)
4. PA(i-24:0/i-21:0) + Water => DG(i-24:0/i-21:0/0:0) + Phosphate; enzyme: Phosphatidate phosphatase LPIN1 (LPIN1)
5. Isoheneicosanoyl-CoA + DG(i-24:0/i-21:0/0:0) => Coenzyme A + TG(i-24:0/i-21:0/i-21:0); enzyme: Diacylglycerol O-acyltransferase 1 (DGAT1)

Linked pathways
Glycolysis via Dihydroxyacetone phosphate

Proteins
Glycerol-3-phosphate acyltransferase 1, mitochondrial (GPAM, Q9HCL2); Glycerol-3-phosphate dehydrogenase [NAD(+)], cytoplasmic (GPD1, P21695); 1-acyl-sn-glycerol-3-phosphate acyltransferase alpha (AGPAT1, Q99943); Diacylglycerol O-acyltransferase 1 (DGAT1, O75907); Phosphatidate phosphatase LPIN1 (LPIN1, Q14693)

Metabolites
Coenzyme A; DG(i-24:0/i-21:0/0:0); Dihydroxyacetone phosphate; Glycerol 3-phosphate; Hydrogen Ion; Isoheneicosanoyl-CoA; Isotetracosanoyl-CoA; LPA(i-24:0/0:0); NAD; NADH; PA(i-24:0/i-21:0); Phosphate; TG(i-24:0/i-21:0/i-21:0); Water

Description
A triglyceride (TG, triacylglycerol, TAG, or triacylglyceride) is an ester derived from glycerol and three fatty acids. Triglycerides are the main constituents of body fat in humans and other animals, as well as vegetable fat. They are also present in the blood to enable the bidirectional transference of adipose fat and blood glucose from the liver, and are a major component of human skin oils. (Wikipedia) De novo biosynthesis of triglycerides is also known as the phosphatidic acid pathway, and it is mainly associated with the liver and adipose tissue. All membrane-localized enzymes are coloured dark green in the image. First, dihydroxyacetone phosphate (or glycerone phosphate) from glycolysis is used by the cytosolic enzyme glycerol-3-phosphate dehydrogenase [NAD(+)] to synthesize sn-glycerol 3-phosphate. Second, the mitochondrial outer membrane enzyme glycerol-3-phosphate acyltransferase esterifies an acyl-group to the sn-1 position of sn-glycerol 3-phosphate to form 1-acyl-sn-glycerol 3-phosphate (lysophosphatidic acid or LPA). The next three steps are localized to the endoplasmic reticulum membrane. The enzyme 1-acyl-sn-glycerol-3-phosphate acyltransferase converts LPA into phosphatidic acid (1,2-diacyl-sn-glycerol 3-phosphate) by esterifying an acyl-group to the sn-2 position of the glycerol backbone. Next, magnesium-dependent phosphatidate phosphatase catalyzes the conversion of phosphatidic acid into diacylglycerol. Last, the enzyme diacylglycerol O-acyltransferase synthesizes triacylglycerol from diacylglycerol and a fatty acyl-CoA.

References
PMID 18238778, PMID 21873652, PMID 16214399, PMID 8944226, PMID 24549054, PMID 7772607, PMID 14702039, PMID 17974005